Ascorbate and aldarate metabolism - Pedobacter sp. WC2423
KEGG pathway pedo00053
Organism: Pedobacter sp. WC2423 (Prokaryotes > Bacteria > Bacteroidota > Pedobacter)
Derived from the reference map by orthology, which does not show that the pathway is active here.
Only part of this genome's gene assignments is listed here.
Class: Metabolism > Carbohydrate metabolism

Reactions:
  L-Gulonate <=> L-Gulono-1,4-lactone. L-Gulono-1,4-lactone + H2O <=> L-Gulonate (R02933, EC 3.1.1.17). Catalysed by gluconolactonase: AB3G38_24080.
  D-Glucuronolactone <=> D-Glucarate. D-Glucuronolactone + NAD+ + 2 H2O <=> D-Glucarate + NADH + H+ (R02957, EC 1.2.1.3). Catalysed by aldehyde dehydrogenase (NAD+): AB3G38_03965.
  2,5-Dioxopentanoate <=> 2-Oxoglutarate. 2,5-Dioxopentanoate + NADP+ + H2O <=> 2-Oxoglutarate + NADPH + H+ (R00264, EC 1.2.1.3). Catalysed by aldehyde dehydrogenase (NAD+): AB3G38_03965.
